1352.8996 (emmamglass/PATHGENN): Amino sugar and nucleotide sugar metabolism
Organism: Enterococcus faecium
20 reactions and 26 genes.
The model file names no subsystems; reactions are grouped by the subsystem or pathway that their identifiers have in BiGG, VMH, KEGG or MetaCyc, so a group may be only a fragment of its pathway.
Gene identifiers with a prefix, such as efc:EFAU004_01836, appear to be sequence matches in KEGG and can belong to other species.

- N-Acetylmuramate + Protein N-pros-phosphohistidine ⇌ 2-acetamido-3-O-[(1R)-1-carboxylatoethyl]-2-deoxy-6-O-phosphonato-beta-D-glucopyranose + Protein histidine in the cytosol. Protein-N(pai)-phosphohistidine:sugar N(pai)-phosphotransferase (EC 2.7.1.69), encoded by efc:EFAU004_01836 or efc:EFAU004_01279.
- N-Acetyl-beta-D-glucosamine + Protein N-pros-phosphohistidine ⇌ N-Acetyl-D-glucosamine 6-phosphate + Protein histidine in the cytosol. Protein-N(pai)-phosphohistidine:sugar N(pai)-phosphotransferase (EC 2.7.1.69), encoded by efau:EFAU085_01057 or efc:EFAU004_02677.
- H2O + N-Acetyl-D-glucosamine 6-phosphate ⇌ Acetate + D-Glucosamine phosphate in the cytosol. N-Acetyl-D-glucosamine-6-phosphate amidohydrolase (EC 3.5.1.25), encoded by efc:EFAU004_01139 or cry:B7495_14965.
- D-Glucosamine phosphate ⇌ D-Glucosamine1-phosphate in the cytosol. Phosphoglucosamine Mutase (EC 5.4.2.10), encoded by efc:EFAU004_01672.
- Acetyl-CoA + D-Glucosamine1-phosphate → CoA + H+ + N-Acetyl-D-glucosamine1-phosphate in the cytosol. Glucosamine-1-Phosphate N-Acetyltransferase (EC 2.3.1.157), encoded by efc:EFAU004_02633.
- N-Acetyl-D-glucosamine1-phosphate + UTP ⇌ PPi + UDP-N-acetylglucosamine in the cytosol. Udp-N-Acetylglucosamine Diphosphorylase (EC 2.7.7.23), encoded by efc:EFAU004_02633.
- UDP-N-acetylglucosamine + Phosphoenolpyruvate → UDP-N-acetylglucosamine enolpyruvate + Phosphate in the cytosol. Phosphoenolpyruvate:Udp-N-Acetyl-D-Glucosamine 1-Carboxyvinyl-Transferase (EC 2.5.1.7), encoded by efc:EFAU004_02054 or efc:EFAU004_00696.
- NADP + UDP-MurNAc ⇌ NADPH + H+ + UDP-N-acetylglucosamine enolpyruvate in the cytosol. UDP-N-acetylmuramate:NADP+ oxidoreductase (EC 1.1.1.158, 1.3.1.98), encoded by efc:EFAU004_00658.
- UDP-MurNAc + NAD ⇌ NADH + H+ + UDP-N-acetylglucosamine enolpyruvate in the cytosol. UDP-N-acetylmuramate:NADP+ oxidoreductase (EC 1.1.1.158, 1.3.1.98), encoded by efc:EFAU004_00658.
- UDP-N-acetylglucosamine → UDP-2-acetamido-2,6-dideoxy-beta-L-arabino-4-hexulose + H2O in the cytosol. Udp-N-Acetylglucosamine Hydro-Lyase (Inverting; Udp-2-Acetamido-2,6-Dideoxy-Beta-L-Arabino-Hexos-4-Ulose-Forming) (EC 4.2.1.115), encoded by bcir:C2I06_13975.
- UDP-N-acetylglucosamine ⇌ UDP-N-acetyl-D-mannosamine in the cytosol. UDP-N-acetyl-D-glucosamine 2-epimerase (EC 5.1.3.14), encoded by gka:GK3126.
- H2O + D-Glucosamine phosphate ⇌ NH3 + 6-O-phosphonato-beta-D-fructofuranose in the cytosol. D-Glucosamine-6-Phosphate Aminohydrolase (Ketol Isomerizing) (EC 3.5.99.6), encoded by efc:EFAU004_02444.
- 2-acetamido-3-O-[(1R)-1-carboxylatoethyl]-2-deoxy-6-O-phosphonato-beta-D-glucopyranose + H2O ⇌ D-Lactate + N-Acetyl-D-glucosamine 6-phosphate in the cytosol. N-Acetylmuramate 6-Phosphate Hydro-Lyase (N-Acetyl-D-Glucosamine 6-Phosphate Forming) (EC 4.2.1.126), encoded by efc:EFAU004_00633.
- N-Acetyl-D-glucosamine 6-phosphate ⇌ N-Acetylmannosamine 6-phosphate in the cytosol. N-Acetyl-D-glucosamine 6-phosphate 2-epimerase (EC 5.1.3.9), encoded by efau:EFAU085_01485.
- N-Acetylmannosamine 6-phosphate + H2O + Phosphoenolpyruvate → N-Acetylneuraminate 9-phosphate + Phosphate in the cytosol. Phosphoenolpyruvate:N-Acetyl-D-Mannosamine-6-Phosphate C-(1-Carboxyvinyl)Transferase (Phosphate-Hydrolysing, 2-Carboxy-2-Oxoethyl-Forming) (EC 2.5.1.56, 2.5.1.57), encoded by ssut:TL13_1188.
- Chitobiose + H2O ⇌ 2 N-Acetyl-beta-D-glucosamine in the cytosol. chitobiose N-acetylglucosaminohydrolase (EC 3.2.1.52), encoded by smb:smi_1537 or aaxa:NCTC10138_00181 or rbar:AWN76_000305 or abra:BN85314460 or efu:HMPREF0351_12990 or pth:PTH_2281.
- NeuNGc + CTP → CMP-NeuNGc + PPi + H+ in the cytosol. Ctp:N-Glycoloylneuraminate Cytidylyltransferase (EC 2.7.7.43), encoded by sgw:D7D53_08705 or muc:MuYL_3259.
- UDP-L-Ara4O + L-Glutamate ⇌ UDP-L-Ara4N + 2-Oxoglutarate in the cytosol. rxn07474 (EC 2.6.1.87, 2.6.1.92), encoded by hpak:JT17_03390.
- N-Acetyl-D-mannosamine + H2O + Phosphoenolpyruvate → Phosphate + 5-acetamido-3,5-dideoxy-D-glycero-beta-D-galacto-non-2-ulopyranosonate in the cytosol. phosphoenolpyruvate:N-acetyl-D-mannosamine C-(1-carboxyvinyl)transferase (phosphate-hydrolysing, 2-carboxy-2-oxoethyl-forming) (EC 2.5.1.56), encoded by ssut:TL13_1188.
- 5-acetamido-3,5-dideoxy-D-glycero-beta-D-galacto-non-2-ulopyranosonate + CTP → CMP-N-acetylneuraminate + PPi + H+ in the cytosol. CTP:N-acetylneuraminate cytidylyltransferase (EC 2.7.7.43), encoded by sgw:D7D53_08705 or muc:MuYL_3259.